Xylan Metabolism in an organism or community that the file does not name
Subsystem of SRR9205838.asm1 (Gibbons-Lab/2021_microbiome_course_data), a genome-scale metabolic model of an organism or community that the file does not name. It holds 4 reactions and 2 genes.
The model file names no subsystems; reactions are grouped by the subsystem or pathway that their identifiers have in BiGG, VMH, KEGG or MetaCyc, so a group may be only a fragment of its pathway.

reaction | equation | compartment | EC | gene rule | PMID
GLCURS1: Alpha-glucuronidase, de-branching xylan | H2O + Xylan (4 backbone units, 1 glcur side chain) <-> D-Glucuronate + Xylotetraose | cytosol | - | - | -
XYLOS1: Exo-xylosidase | 3 H2O + Xylotetraose <-> 4 D-Xylose | cytosol | - | k141_134_352 or k141_162_169 | -
XYLOS2: Exo-xylosidase | 2 H2O + Xylotriose <-> 3 D-Xylose | cytosol | - | k141_134_352 or k141_162_169 | -
XYLOS3: Exo-xylosidase | H2O + Xylobiose <-> 2 D-Xylose | cytosol | - | k141_134_352 or k141_162_169 | -